Naphthalene degradation in Lacticaseibacillus paracasei subsp. paracasei Lpp22
Subsystem of Lactobacillus paracasei subsp. paracasei Lpp22 (Tjmoutinho/Lactobacillus), a genome-scale metabolic model of Lacticaseibacillus paracasei subsp. paracasei Lpp22. It holds 7 reactions and 3 genes.
The model file names no subsystems; reactions are grouped by the subsystem or pathway that their identifiers have in BiGG, VMH, KEGG or MetaCyc, so a group may be only a fragment of its pathway.

1. rxn04723 (rxn04723_c), EC 1.2.1.-
   H2O + NAD + 3-Methylsalicylaldehyde <-> NADH + 2 H+ + 3-Methylsalicylate  (cytosol)
   Genes: 1256221_._3_._peg_._2746

2. (2-naphthyl)methanol:NAD+ oxidoreductase (rxn04736_c), EC 1.1.1.1
   NAD + (2-Naphthyl)methanol <-> NADH + H+ + 2-Naphthaldehyde  (cytosol)
   Genes: 1256221_._3_._peg_._2051 or 1256221_._3_._peg_._2309

3. rxn04737 (rxn04737_c), EC 1.2.1.-
   H2O + NAD + 2-Naphthaldehyde <-> NADH + 2 H+ + 2-Naphthoic acid  (cytosol)
   Genes: 1256221_._3_._peg_._2746

4. salicylaldehyde:NAD+ oxidoreductase (rxn02107_c), EC 1.2.1.-, 1.2.1.65
   H2O + NAD + Salicylaldehyde <-> NADH + 2 H+ + SALC  (cytosol)
   Genes: 1256221_._3_._peg_._2746

5. 1-hydroxymethylnaphthalene:NAD+ oxidoreductase (rxn04726_c), EC 1.1.1.1
   NAD + 1-Naphthalenemethanol <-> NADH + H+ + 1-Naphthaldehyde  (cytosol)
   Genes: 1256221_._3_._peg_._2051 or 1256221_._3_._peg_._2309

6. rxn04727 (rxn04727_c), EC 1.2.1.-
   H2O + NAD + 1-Naphthaldehyde <-> NADH + 2 H+ + 1-Naphthoic acid  (cytosol)
   Genes: 1256221_._3_._peg_._2746

7. rxn04744 (rxn04744_c), EC 1.2.1.-
   H2O + NAD + 4-Hydroxymethylsalicylaldehyde <-> NADH + 2 H+ + 4-Hydroxymethylsalicylate  (cytosol)
   Genes: 1256221_._3_._peg_._2746

Genes: 1256221_._3_._peg_._2746, 1256221_._3_._peg_._2051, 1256221_._3_._peg_._2309